Cardiolipin Biosynthesis CL(18:0/18:1(9Z)/18:0/20:5(5Z,8Z,11Z,14Z,17Z)) (SMP0289894)

Organism: Mus musculus
Category: Metabolite Pathway / Metabolic

Description
Cardiolipin (CL) is an important component of the inner mitochondrial membrane where it constitutes about 20% of the total lipid composition. It is essential for the optimal function of numerous enzymes that are involved in mitochondrial energy metabolism (Wikipedia). Cardiolipin biosynthesis occurs mainly in the mitochondria, but there also exists an alternative synthesis route for CDP-diacylglycerol that takes place in the endoplasmic reticulum. This second route may supplement this pathway. All membrane-localized enzymes are coloured dark green in the image. First, dihydroxyacetone phosphate (or glycerone phosphate) from glycolysis is used by the cytosolic enzyme glycerol-3-phosphate dehydrogenase [NAD(+)] to synthesize sn-glycerol 3-phosphate. Second, the mitochondrial outer membrane enzyme glycerol-3-phosphate acyltransferase esterifies an acyl-group to the sn-1 position of sn-glycerol 3-phosphate to form 1-acyl-sn-glycerol 3-phosphate (lysophosphatidic acid or LPA). Third, the enzyme 1-acyl-sn-glycerol-3-phosphate acyltransferase converts LPA into phosphatidic acid (PA or 1,2-diacyl-sn-glycerol 3-phosphate) by esterifying an acyl-group to the sn-2 position of the glycerol backbone. PA is then transferred to the inner mitochondrial membrane to continue cardiolipin synthesis. Fourth, magnesium-dependent phosphatidate cytidylyltransferase catalyzes the conversion of PA into CDP-diacylglycerol. Fifth, CDP-diacylglycerol--glycerol-3-phosphate 3-phosphatidyltransferase synthesizes phosphatidylglycerophosphate (PGP). Sixth, phosphatidylglycerophosphatase and protein-tyrosine phosphatase dephosphorylates PGP to form phosphatidylglycerol (PG). Last, cardiolipin synthase catalyzes the synthesis of cardiolipin by transferring a phosphatidyl group from a second CDP-diacylglycerol to PG. It requires a divalent metal cation cofactor.

Reactions among these elements
1. Dihydroxyacetone phosphate + NADH => Glycerol 3-phosphate + NAD; catalyst: Glycerol-3-phosphate dehydrogenase [NAD(+)], cytoplasmic (Gpd1)
2. LysoPA(18:0/0:0) + Oleoyl-CoA => PA(18:0/18:1(9Z)) + Coenzyme A; catalyst: 1-Acyl-sn-glycerol-3-phosphate acyltransferase epsilon (Agpat5)
3. Cytidine triphosphate + PA(18:0/18:1(9Z)) => Pyrophosphate + CDP-DG(18:0/18:1(9Z)); catalyst: Phosphatidate cytidylyltransferase 2 (Cds2)
4. CDP-DG(18:0/18:1(9Z)) + Glycerol 3-phosphate => PGP(18:0/18:1(9Z)) + Cytidine monophosphate; catalyst: CDP-diacylglycerol--glycerol-3-phosphate 3-phosphatidyltransferase, mitochondrial (Pgs1)

Proteins
Glycerol-3-phosphate dehydrogenase [NAD(+)], cytoplasmic (Gpd1, P13707); Glycerol-3-phosphate dehydrogenase [NAD(+)], cytoplasmic (Gpd1, Q5DTS5); 1-Acyl-sn-glycerol-3-phosphate acyltransferase epsilon (Agpat5, Q9D1E8); 1-acyl-sn-glycerol-3-phosphate acyltransferase epsilon (Agpat5, Q8CGN6); Phosphatidate cytidylyltransferase 2 (Cds2, Q99L43); Phosphatidate cytidylyltransferase 2 (Cds2, Q6NSU1); CDP-diacylglycerol--glycerol-3-phosphate 3-phosphatidyltransferase, mitochondrial (Pgs1, Q8BHF7); CDP-diacylglycerol--glycerol-3-phosphate 3-phosphatidyltransferase, mitochondrial (Pgs1, Q8R4R7); Phosphatidylglycerophosphatase and protein-tyrosine phosphatase 1 (Ptpmt1, Q66GT5); Phosphatidylglycerophosphatase and protein-tyrosine phosphatase 1 (Ptpmt1, Q9D622); Glycerol-3-phosphate acyltransferase; Cardiolipin synthase

Genes in the diagram
Gpam, Crls1

Metabolites
CDP-DG(18:0/18:1(9Z)); CDP-DG(18:0/20:5(5Z,8Z,11Z,14Z,17Z)); Coenzyme A; Cytidine monophosphate; Cytidine triphosphate; Dihydroxyacetone phosphate; Glycerol 3-phosphate; Heptadecanoyl-CoA; Hydrogen Ion; LysoPA(18:0/0:0); NAD; NADH; Oleoyl-CoA; PA(18:0/18:1(9Z)); PG(16:0/16:0); PGP(18:0/18:1(9Z)); Phosphate; Pyrophosphate; Water

References
PMID 3027100, PMID 3755721, PMID 3015943, PMID 1721057, PMID 16682971, PMID 16141072